One subsystem of AGORA2 Enterococcus faecium UAA1433, a genome-scale metabolic model of Enterococcus faecium UAA1433, version 2.01: 5 reactions and 5 genes.

1. Hydroxymethylglutaryl CoA synthase, EC 2.3.3.10
   CoA + H+ + Hydroxymethylglutaryl-CoA ⇌ Acetoacetyl-CoA + Acetyl-CoA + H2O  (cytosol)
   Genes: UA5_RS05655

2. Mevalonate Kinase (ATP) Cytosol
   ATP + (R)-mevalonate → (R)-5-phosphonatomevalonate(3-) + ADP + H+  (cytosol)
   Genes: UA5_RS01305

3. Phosphomevalonate Kinase, Cytosol
   (R)-5-phosphonatomevalonate(3-) + ATP → (R)-5-Diphosphomevalonate + ADP  (cytosol)
   Genes: UA5_RS01295

4. Diphosphomevalonate Decarboxylase, Cytosol
   (R)-5-Diphosphomevalonate + ATP → ADP + CO2 + Isopentenyl diphosphate + phosphate  (cytosol)
   Genes: UA5_RS01300

5. Isopentenyl-Diphosphate D-Isomerase, EC 5.3.3.2
   Isopentenyl diphosphate ⇌ Dimethylallyl diphosphate  (cytosol)
   Genes: UA5_RS01290

Genes: UA5_RS01300, UA5_RS05655, UA5_RS01290, UA5_RS01305, UA5_RS01295

Subsystem: Squalene and cholesterol synthesis